A KEGG organism pathway
Organism: Deefgea tanakiae (Prokaryotes > Bacteria > Betaproteobacteria > Deefgea)
Projected from a reference pathway through KEGG orthologs, so not all of it need apply to this organism.

[Reaction sequence 1]
(1) Acetyl-[acyl-carrier protein] + Malonyl-[acyl-carrier protein] => Acetoacetyl-[acp]. Acetyl-[acyl-carrier protein] + Malonyl-[acyl-carrier protein] <=> Acetoacetyl-[acp] + CO2 + Acyl-carrier protein (R04355, EC 2.3.1.179). Catalysed by 3-oxoacyl-[acyl-carrier-protein] synthase II: fabF (K4H28_01000).
(2) Acetoacetyl-[acp] => (3R)-3-Hydroxybutanoyl-[acyl-carrier protein]. (3R)-3-Hydroxybutanoyl-[acyl-carrier protein] + NADP+ <=> Acetoacetyl-[acp] + NADPH + H+ (R04533, EC 1.1.1.100). Catalysed by 3-oxoacyl-[acyl-carrier protein] reductase: fabG (K4H28_00990), K4H28_03235.
(3) (3R)-3-Hydroxybutanoyl-[acyl-carrier protein] => But-2-enoyl-[acyl-carrier protein]. (3R)-3-Hydroxybutanoyl-[acyl-carrier protein] <=> But-2-enoyl-[acyl-carrier protein] + H2O (R04428, EC 4.2.1.59). Catalysed by 3-hydroxyacyl-[acyl-carrier-protein] dehydratase: fabZ (K4H28_07145).
(4) But-2-enoyl-[acyl-carrier protein] => Butyryl-[acp]. Butyryl-[acp] + NAD+ <=> But-2-enoyl-[acyl-carrier protein] + NADH + H+ (R04429, EC 1.3.1.9). Catalysed by enoyl-[acyl-carrier protein] reductase I: K4H28_00665, fabI (K4H28_15220). Alternatively: Butyryl-[acp] + NADP+ <=> But-2-enoyl-[acyl-carrier protein] + NADPH + H+ (R04430, EC 1.3.1.10). Catalysed by enoyl-[acyl-carrier protein] reductase I: K4H28_00665, fabI.
(5) Butyryl-[acp] + Malonyl-[acyl-carrier protein] => 3-Oxohexanoyl-[acp]. Butyryl-[acp] + Malonyl-[acyl-carrier protein] <=> 3-Oxohexanoyl-[acp] + CO2 + Acyl-carrier protein (R04952, EC 2.3.1.179). Catalysed by 3-oxoacyl-[acyl-carrier-protein] synthase II: fabF.
(6) 3-Oxohexanoyl-[acp] => (3R)-3-Hydroxyhexanoyl-[acyl-carrier protein]. (3R)-3-Hydroxyhexanoyl-[acyl-carrier protein] + NADP+ <=> 3-Oxohexanoyl-[acp] + NADPH + H+ (R04953, EC 1.1.1.100). Catalysed by 3-oxoacyl-[acyl-carrier protein] reductase: fabG, K4H28_03235.
(7) (3R)-3-Hydroxyhexanoyl-[acyl-carrier protein] => trans-Hex-2-enoyl-[acp]. (3R)-3-Hydroxyhexanoyl-[acyl-carrier protein] <=> trans-Hex-2-enoyl-[acp] + H2O (R04954, EC 4.2.1.59). Catalysed by 3-hydroxyacyl-[acyl-carrier-protein] dehydratase: fabZ.
(8) trans-Hex-2-enoyl-[acp] => Hexanoyl-[acp]. Hexanoyl-[acp] + NAD+ <=> trans-Hex-2-enoyl-[acp] + NADH + H+ (R04955, EC 1.3.1.9). Catalysed by enoyl-[acyl-carrier protein] reductase I: K4H28_00665, fabI. Alternatively: Hexanoyl-[acp] + NADP+ <=> trans-Hex-2-enoyl-[acp] + NADPH + H+ (R04956, EC 1.3.1.10). Catalysed by enoyl-[acyl-carrier protein] reductase I: K4H28_00665, fabI.
(9) Hexanoyl-[acp] + Malonyl-[acyl-carrier protein] => 3-Oxooctanoyl-[acp]. Hexanoyl-[acp] + Malonyl-[acyl-carrier protein] <=> 3-Oxooctanoyl-[acp] + CO2 + Acyl-carrier protein (R04957, EC 2.3.1.179). Catalysed by 3-oxoacyl-[acyl-carrier-protein] synthase II: fabF.
(10) 3-Oxooctanoyl-[acp] => (3R)-3-Hydroxyoctanoyl-[acyl-carrier protein]. (3R)-3-Hydroxyoctanoyl-[acyl-carrier protein] + NADP+ <=> 3-Oxooctanoyl-[acp] + NADPH + H+ (R04536, EC 1.1.1.100). Catalysed by 3-oxoacyl-[acyl-carrier protein] reductase: fabG, K4H28_03235.
(11) (3R)-3-Hydroxyoctanoyl-[acyl-carrier protein] => trans-Oct-2-enoyl-[acp]. (3R)-3-Hydroxyoctanoyl-[acyl-carrier protein] <=> trans-Oct-2-enoyl-[acp] + H2O (R04537, EC 4.2.1.59). Catalysed by 3-hydroxyacyl-[acyl-carrier-protein] dehydratase: fabZ.
(12) trans-Oct-2-enoyl-[acp] => Octanoyl-[acp]. Octanoyl-[acp] + NAD+ <=> trans-Oct-2-enoyl-[acp] + NADH + H+ (R04958, EC 1.3.1.9). Catalysed by enoyl-[acyl-carrier protein] reductase I: K4H28_00665, fabI. Alternatively: Octanoyl-[acp] + NADP+ <=> trans-Oct-2-enoyl-[acp] + NADPH + H+ (R04959, EC 1.3.1.10). Catalysed by enoyl-[acyl-carrier protein] reductase I: K4H28_00665, fabI.
(13) Octanoyl-[acp] + Malonyl-[acyl-carrier protein] => 3-Oxodecanoyl-[acp]. Octanoyl-[acp] + Malonyl-[acyl-carrier protein] <=> 3-Oxodecanoyl-[acp] + CO2 + Acyl-carrier protein (R04960, EC 2.3.1.179). Catalysed by 3-oxoacyl-[acyl-carrier-protein] synthase II: fabF.
(14) 3-Oxodecanoyl-[acp] => (3R)-3-Hydroxydecanoyl-[acyl-carrier protein]. (3R)-3-Hydroxydecanoyl-[acyl-carrier protein] + NADP+ <=> 3-Oxodecanoyl-[acp] + NADPH (R04534, EC 1.1.1.100). Catalysed by 3-oxoacyl-[acyl-carrier protein] reductase: fabG, K4H28_03235.
(15) (3R)-3-Hydroxydecanoyl-[acyl-carrier protein] => trans-Dec-2-enoyl-[acp]. (3R)-3-Hydroxydecanoyl-[acyl-carrier protein] <=> trans-Dec-2-enoyl-[acp] + H2O (R04535, EC 4.2.1.59). Catalysed by 3-hydroxyacyl-[acyl-carrier-protein] dehydratase: fabZ.
(16) trans-Dec-2-enoyl-[acp] => Decanoyl-[acp]. Decanoyl-[acp] + NAD+ <=> trans-Dec-2-enoyl-[acp] + NADH + H+ (R04961, EC 1.3.1.9). Catalysed by enoyl-[acyl-carrier protein] reductase I: K4H28_00665, fabI. Alternatively: Decanoyl-[acp] + NADP+ <=> trans-Dec-2-enoyl-[acp] + NADPH + H+ (R04962, EC 1.3.1.10). Catalysed by enoyl-[acyl-carrier protein] reductase I: K4H28_00665, fabI.
(17) Decanoyl-[acp] + Malonyl-[acyl-carrier protein] => 3-Oxododecanoyl-[acp]. Decanoyl-[acp] + Malonyl-[acyl-carrier protein] <=> 3-Oxododecanoyl-[acp] + CO2 + Acyl-carrier protein (R04963, EC 2.3.1.179). Catalysed by 3-oxoacyl-[acyl-carrier-protein] synthase II: fabF.
(18) 3-Oxododecanoyl-[acp] => (3R)-3-Hydroxydodecanoyl-[acyl-carrier protein]. (3R)-3-Hydroxydodecanoyl-[acyl-carrier protein] + NADP+ <=> 3-Oxododecanoyl-[acp] + NADPH + H+ (R04964, EC 1.1.1.100). Catalysed by 3-oxoacyl-[acyl-carrier protein] reductase: fabG, K4H28_03235.
(19) (3R)-3-Hydroxydodecanoyl-[acyl-carrier protein] => trans-Dodec-2-enoyl-[acp]. (3R)-3-Hydroxydodecanoyl-[acyl-carrier protein] <=> trans-Dodec-2-enoyl-[acp] + H2O (R04965, EC 4.2.1.59). Catalysed by 3-hydroxyacyl-[acyl-carrier-protein] dehydratase: fabZ.
(20) trans-Dodec-2-enoyl-[acp] => Dodecanoyl-[acyl-carrier protein]. Dodecanoyl-[acyl-carrier protein] + NAD+ <=> trans-Dodec-2-enoyl-[acp] + NADH + H+ (R04724, EC 1.3.1.9). Catalysed by enoyl-[acyl-carrier protein] reductase I: K4H28_00665, fabI. Alternatively: Dodecanoyl-[acyl-carrier protein] + NADP+ <=> trans-Dodec-2-enoyl-[acp] + NADPH + H+ (R04725, EC 1.3.1.10). Catalysed by enoyl-[acyl-carrier protein] reductase I: K4H28_00665, fabI.
(21) Dodecanoyl-[acyl-carrier protein] + Malonyl-[acyl-carrier protein] => 3-Oxotetradecanoyl-[acp]. Dodecanoyl-[acyl-carrier protein] + Malonyl-[acyl-carrier protein] <=> 3-Oxotetradecanoyl-[acp] + CO2 + Acyl-carrier protein (R04726, EC 2.3.1.179). Catalysed by 3-oxoacyl-[acyl-carrier-protein] synthase II: fabF.
(22) 3-Oxotetradecanoyl-[acp] => (3R)-3-Hydroxytetradecanoyl-[acyl-carrier protein]. (3R)-3-Hydroxytetradecanoyl-[acyl-carrier protein] + NADP+ <=> 3-Oxotetradecanoyl-[acp] + NADPH + H+ (R04566, EC 1.1.1.100). Catalysed by 3-oxoacyl-[acyl-carrier protein] reductase: fabG, K4H28_03235.
(23) (3R)-3-Hydroxytetradecanoyl-[acyl-carrier protein] => trans-Tetradec-2-enoyl-[acp]. (3R)-3-Hydroxytetradecanoyl-[acyl-carrier protein] <=> trans-Tetradec-2-enoyl-[acp] + H2O (R04568, EC 4.2.1.59). Catalysed by 3-hydroxyacyl-[acyl-carrier-protein] dehydratase: fabZ.
(24) trans-Tetradec-2-enoyl-[acp] => Tetradecanoyl-[acp]. Tetradecanoyl-[acp] + NAD+ <=> trans-Tetradec-2-enoyl-[acp] + NADH + H+ (R04966, EC 1.3.1.9). Catalysed by enoyl-[acyl-carrier protein] reductase I: K4H28_00665, fabI. Alternatively: Tetradecanoyl-[acp] + NADP+ <=> trans-Tetradec-2-enoyl-[acp] + NADPH + H+ (R04967, EC 1.3.1.10). Catalysed by enoyl-[acyl-carrier protein] reductase I: K4H28_00665, fabI.
(25) Tetradecanoyl-[acp] + Malonyl-[acyl-carrier protein] => 3-Oxohexadecanoyl-[acp]. Tetradecanoyl-[acp] + Malonyl-[acyl-carrier protein] <=> 3-Oxohexadecanoyl-[acp] + CO2 + Acyl-carrier protein (R04968, EC 2.3.1.179). Catalysed by 3-oxoacyl-[acyl-carrier-protein] synthase II: fabF.
(26) 3-Oxohexadecanoyl-[acp] => (3R)-3-Hydroxypalmitoyl-[acyl-carrier protein]. (3R)-3-Hydroxypalmitoyl-[acyl-carrier protein] + NADP+ <=> 3-Oxohexadecanoyl-[acp] + NADPH + H+ (R04543, EC 1.1.1.100). Catalysed by 3-oxoacyl-[acyl-carrier protein] reductase: fabG, K4H28_03235.
(27) (3R)-3-Hydroxypalmitoyl-[acyl-carrier protein] => trans-Hexadec-2-enoyl-[acp]. (3R)-3-Hydroxypalmitoyl-[acyl-carrier protein] <=> trans-Hexadec-2-enoyl-[acp] + H2O (R04544, EC 4.2.1.59). Catalysed by 3-hydroxyacyl-[acyl-carrier-protein] dehydratase: fabZ.
(28) trans-Hexadec-2-enoyl-[acp] => Hexadecanoyl-[acp]. Hexadecanoyl-[acp] + NAD+ <=> trans-Hexadec-2-enoyl-[acp] + NADH + H+ (R04969, EC 1.3.1.9). Catalysed by enoyl-[acyl-carrier protein] reductase I: K4H28_00665, fabI. Alternatively: Hexadecanoyl-[acp] + NADP+ <=> trans-Hexadec-2-enoyl-[acp] + NADPH + H+ (R04970, EC 1.3.1.10). Catalysed by enoyl-[acyl-carrier protein] reductase I: K4H28_00665, fabI.

[Reaction sequence 2 (genes listed for only part of it)]
(1) Palmitoyl-CoA => trans-Hexadec-2-enoyl-CoA. Palmitoyl-CoA + FAD <=> trans-Hexadec-2-enoyl-CoA + FADH2 (R01279, EC 1.3.99.-). Catalysed by acyl-CoA dehydrogenase: K4H28_05475.
(2) trans-Hexadec-2-enoyl-CoA <=> (S)-3-Hydroxyhexadecanoyl-CoA. Reaction R04738. No gene is listed for this step.
(3) (S)-3-Hydroxyhexadecanoyl-CoA <=> 3-Oxopalmitoyl-CoA. (S)-3-Hydroxyhexadecanoyl-CoA + NAD+ <=> 3-Oxopalmitoyl-CoA + NADH + H+ (R04737, EC 1.1.1.35). Catalysed by 3-hydroxyacyl-CoA dehydrogenase: K4H28_05485.
(4) 3-Oxopalmitoyl-CoA <=> Tetradecanoyl-CoA + Acetyl-CoA. Tetradecanoyl-CoA + Acetyl-CoA <=> CoA + 3-Oxopalmitoyl-CoA (R03991, EC 2.3.1.16). Catalysed by acetyl-CoA acyltransferase: K4H28_05490.
(5) Tetradecanoyl-CoA => trans-Tetradec-2-enoyl-CoA. Tetradecanoyl-CoA + FAD <=> trans-Tetradec-2-enoyl-CoA + FADH2 (R03990, EC 1.3.99.-). Catalysed by acyl-CoA dehydrogenase: K4H28_05475.
(6) trans-Tetradec-2-enoyl-CoA <=> (S)-3-Hydroxytetradecanoyl-CoA. Reaction R04740. No gene is listed for this step.
(7) (S)-3-Hydroxytetradecanoyl-CoA <=> 3-Oxotetradecanoyl-CoA. (S)-3-Hydroxytetradecanoyl-CoA + NAD+ <=> 3-Oxotetradecanoyl-CoA + NADH (R04739, EC 1.1.1.35). Catalysed by 3-hydroxyacyl-CoA dehydrogenase: K4H28_05485.
(8) 3-Oxotetradecanoyl-CoA <=> Lauroyl-CoA + Acetyl-CoA. Lauroyl-CoA + Acetyl-CoA <=> CoA + 3-Oxotetradecanoyl-CoA (R03858, EC 2.3.1.16). Catalysed by acetyl-CoA acyltransferase: K4H28_05490.
(9) Lauroyl-CoA => 2-trans-Dodecenoyl-CoA. Lauroyl-CoA + FAD <=> 2-trans-Dodecenoyl-CoA + FADH2 (R03857, EC 1.3.99.-). Catalysed by acyl-CoA dehydrogenase: K4H28_05475.
(10) 2-trans-Dodecenoyl-CoA <=> (S)-3-Hydroxydodecanoyl-CoA. Reaction R04170. No gene is listed for this step.
(11) (S)-3-Hydroxydodecanoyl-CoA <=> 3-Oxododecanoyl-CoA. (S)-3-Hydroxydodecanoyl-CoA + NAD+ <=> 3-Oxododecanoyl-CoA + NADH + H+ (R04741, EC 1.1.1.35). Catalysed by 3-hydroxyacyl-CoA dehydrogenase: K4H28_05485.
(12) 3-Oxododecanoyl-CoA <=> Decanoyl-CoA + Acetyl-CoA. Decanoyl-CoA + Acetyl-CoA <=> CoA + 3-Oxododecanoyl-CoA (R04742, EC 2.3.1.16). Catalysed by acetyl-CoA acyltransferase: K4H28_05490.
(13) Decanoyl-CoA => trans-Dec-2-enoyl-CoA. Decanoyl-CoA + FAD <=> trans-Dec-2-enoyl-CoA + FADH2 (R04754, EC 1.3.99.-). Catalysed by acyl-CoA dehydrogenase: K4H28_05475.
(14) trans-Dec-2-enoyl-CoA <=> (S)-Hydroxydecanoyl-CoA. Reaction R04744. No gene is listed for this step.
(15) (S)-Hydroxydecanoyl-CoA <=> 3-Oxodecanoyl-CoA. (S)-Hydroxydecanoyl-CoA + NAD+ <=> 3-Oxodecanoyl-CoA + NADH + H+ (R04743, EC 1.1.1.35). Catalysed by 3-hydroxyacyl-CoA dehydrogenase: K4H28_05485.
(16) 3-Oxodecanoyl-CoA <=> Octanoyl-CoA + Acetyl-CoA. Octanoyl-CoA + Acetyl-CoA <=> CoA + 3-Oxodecanoyl-CoA (R03778, EC 2.3.1.16). Catalysed by acetyl-CoA acyltransferase: K4H28_05490.
(17) Octanoyl-CoA => trans-Oct-2-enoyl-CoA. Octanoyl-CoA + FAD <=> trans-Oct-2-enoyl-CoA + FADH2 (R03777, EC 1.3.99.-). Catalysed by acyl-CoA dehydrogenase: K4H28_05475.
(18) trans-Oct-2-enoyl-CoA <=> (S)-3-Hydroxyoctanoyl-CoA. Reaction R04746. No gene is listed for this step.
(19) (S)-3-Hydroxyoctanoyl-CoA <=> 3-Oxooctanoyl-CoA. (S)-3-Hydroxyoctanoyl-CoA + NAD+ <=> 3-Oxooctanoyl-CoA + NADH + H+ (R04745, EC 1.1.1.35). Catalysed by 3-hydroxyacyl-CoA dehydrogenase: K4H28_05485.
(20) 3-Oxooctanoyl-CoA <=> Hexanoyl-CoA + Acetyl-CoA. Hexanoyl-CoA + Acetyl-CoA <=> CoA + 3-Oxooctanoyl-CoA (R04747, EC 2.3.1.16). Catalysed by acetyl-CoA acyltransferase: K4H28_05490.
(21) Hexanoyl-CoA => trans-Hex-2-enoyl-CoA. Hexanoyl-CoA + FAD <=> trans-Hex-2-enoyl-CoA + FADH2 (R04751, EC 1.3.99.-). Catalysed by acyl-CoA dehydrogenase: K4H28_05475.
(22) trans-Hex-2-enoyl-CoA <=> (S)-Hydroxyhexanoyl-CoA. Reaction R04749. No gene is listed for this step.
(23) (S)-Hydroxyhexanoyl-CoA <=> 3-Oxohexanoyl-CoA. (S)-Hydroxyhexanoyl-CoA + NAD+ <=> 3-Oxohexanoyl-CoA + NADH + H+ (R04748, EC 1.1.1.35). Catalysed by 3-hydroxyacyl-CoA dehydrogenase: K4H28_05485.
(24) 3-Oxohexanoyl-CoA <=> Butanoyl-CoA + Acetyl-CoA. Acetyl-CoA + Butanoyl-CoA <=> CoA + 3-Oxohexanoyl-CoA (R01177, EC 2.3.1.16, 2.3.1.9). Catalysed by acetyl-CoA C-acetyltransferase: K4H28_07465; acetyl-CoA acyltransferase: K4H28_05490.
(25) Butanoyl-CoA <=> Crotonoyl-CoA. Butanoyl-CoA + FAD <=> FADH2 + Crotonoyl-CoA (R01175, EC 1.3.99.-). Catalysed by acyl-CoA dehydrogenase: K4H28_05475.
(26) Crotonoyl-CoA <=> (S)-3-Hydroxybutanoyl-CoA. Reaction R03026. No gene is listed for this step.
(27) (S)-3-Hydroxybutanoyl-CoA <=> Acetoacetyl-CoA. (S)-3-Hydroxybutanoyl-CoA + NAD+ <=> Acetoacetyl-CoA + NADH + H+ (R01975, EC 1.1.1.35). Catalysed by 3-hydroxyacyl-CoA dehydrogenase: K4H28_05485.
(28) Acetoacetyl-CoA <=> Acetyl-CoA. 2 Acetyl-CoA <=> CoA + Acetoacetyl-CoA (R00238, EC 2.3.1.16, 2.3.1.9). Catalysed by acetyl-CoA C-acetyltransferase: K4H28_07465; acetyl-CoA acyltransferase: K4H28_05490.

[Reaction sequence 3 (genes listed for only part of it)]
(1) Acetyl-CoA => Malonyl-CoA. ATP + Acetyl-CoA + HCO3- <=> ADP + Orthophosphate + Malonyl-CoA (R00742, EC 6.4.1.2). Catalysed by acetyl-CoA carboxylase, biotin carboxylase subunit: accC (K4H28_10075); acetyl-CoA carboxylase carboxyl transferase subunit alpha: K4H28_07790; acetyl-CoA carboxylase biotin carboxyl carrier protein: accB (K4H28_10070).
(2) Malonyl-CoA => Malonyl-[acyl-carrier protein]. Malonyl-CoA + Acyl-carrier protein <=> CoA + Malonyl-[acyl-carrier protein] (R01626, EC 2.3.1.39). Catalysed by [acyl-carrier-protein] S-malonyltransferase: fabD (K4H28_00985).
(3) From the substrate of step 1: Acetyl-CoA => Acetyl-[acyl-carrier protein]. Reaction R01624. No gene is listed for this step.
(4) Acetyl-[acyl-carrier protein] + Malonyl-[acyl-carrier protein] => Acetoacetyl-[acp]. Reaction R04355 (fabF), as in step 1 of reaction sequence 1.
* Alternative to steps 3-4: Acetyl-CoA + Malonyl-[acyl-carrier protein] => Acetoacetyl-[acp]. Acetyl-CoA + Malonyl-[acyl-carrier protein] <=> Acetoacetyl-[acp] + CoA + CO2 (R10707, EC 2.3.1.180). Catalysed by 3-oxoacyl-[acyl-carrier-protein] synthase III: K4H28_00980.

[Further reactions]
* Hexadecanoic acid => Palmitoyl-CoA. ATP + Hexadecanoic acid + CoA <=> AMP + Palmitoyl-CoA + Diphosphate (R01280, EC 6.2.1.3). Catalysed by long-chain-fatty-acid---CoA ligase: K4H28_04990.
* Hexadecanoyl-[acp] => 3-Oxostearoyl-[acp]. Hexadecanoyl-[acp] + Malonyl-[acyl-carrier protein] <=> 3-Oxostearoyl-[acp] + Acyl-carrier protein + CO2 (R07762, EC 2.3.1.179). Catalysed by 3-oxoacyl-[acyl-carrier-protein] synthase II: fabF.
* 3-Oxostearoyl-[acp] => (3R)-3-Hydroxyoctadecanoyl-[acyl-carrier protein]. 3-Oxostearoyl-[acp] + NADPH + H+ <=> (3R)-3-Hydroxyoctadecanoyl-[acyl-carrier protein] + NADP+ (R07763, EC 1.1.1.100). Catalysed by 3-oxoacyl-[acyl-carrier protein] reductase: fabG, K4H28_03235.
* (3R)-3-Hydroxyoctadecanoyl-[acyl-carrier protein] => (2E)-Octadecenoyl-[acp]. (3R)-3-Hydroxyoctadecanoyl-[acyl-carrier protein] <=> (2E)-Octadecenoyl-[acp] + H2O (R07764, EC 2.3.1.-, 4.2.1.-). Catalysed by 3-hydroxyacyl-[acyl-carrier-protein] dehydratase: fabZ.
* (2E)-Octadecenoyl-[acp] => Octadecanoyl-[acyl-carrier protein]. (2E)-Octadecenoyl-[acp] + NADH + H+ <=> Octadecanoyl-[acyl-carrier protein] + NAD+ (R07765, EC 1.3.1.9). Catalysed by enoyl-[acyl-carrier protein] reductase I: K4H28_00665, fabI.
* Links Stearoyl-CoA and Oleoyl-CoA. Stearoyl-CoA + 2 Ferrocytochrome b5 + Oxygen + 2 H+ <=> Oleoyl-CoA + 2 Ferricytochrome b5 + 2 H2O (R02222, EC 1.14.19.1). Catalysed by stearoyl-CoA desaturase (Delta-9 desaturase): K4H28_11530.

The pathway described above: Fatty acid metabolism - Deefgea tanakiae
KEGG pathway dtk01212
Class: Pathway map

[Modules complete in this genome]
* beta-Oxidation, acyl-CoA synthesis (M00086)
* Fatty acid biosynthesis, elongation (M00083)
